Ligilactobacillus_salivarius_MAG_01_testmultiplegenomes (TheMEMOLab/SalmonMicrobialGenomeAtlas_SMGA): Terpenoid backbone biosynthesis
Organism: Ligilactobacillus salivarius
9 reactions and 6 genes.
The model file names no subsystems; reactions are grouped by the subsystem or pathway that their identifiers have in BiGG, VMH, KEGG or MetaCyc, so a group may be only a fragment of its pathway.

1. Mevalonate NADP plus oxidoreductase CoA acylating (R_rxn01501), EC 1.1.1.34
   2 H+ + 2 NADPH + Hydroxymethylglutaryl CoA -> 2 NADP+ + CoA + mev_R  (cytosol)
   Genes: Ligilactobacillus_salivarius_MAG_01__testmultiplegenomes.RAST.CDS.444

2. ATP R mevalonate 5 phosphotransferase (R_rxn01607), EC 2.7.1.36
   ATP + mev_R -> H+ + ADP + R 5 Phosphomevalonate  (cytosol)
   Genes: Ligilactobacillus_salivarius_MAG_01__testmultiplegenomes.RAST.CDS.164

3. ATP R 5 phosphomevalonate phosphotransferase (R_rxn02322), EC 2.7.4.2
   ATP + H+ + R 5 Phosphomevalonate -> ADP + R 5 Diphosphomevalonate  (cytosol)
   Genes: Ligilactobacillus_salivarius_MAG_01__testmultiplegenomes.RAST.CDS.166

4. ATP R 5 diphosphomevalonate carboxy lyase adding ATP isopentenyl diphosphate forming (R_rxn00829), EC 4.1.1.33
   ATP + R 5 Diphosphomevalonate -> ADP + Phosphate + CO2 + Isopentenyl diphosphate  (cytosol)
   Genes: Ligilactobacillus_salivarius_MAG_01__testmultiplegenomes.RAST.CDS.165

5. Isopentenyl diphosphate delta3 delta2 isomerase (R_rxn00830), EC 5.3.3.2
   Isopentenyl diphosphate <-> Dimethylallyl diphosphate  (cytosol)
   Genes: Ligilactobacillus_salivarius_MAG_01__testmultiplegenomes.RAST.CDS.167

6. GPPSYN RXN (R_rxn01213), EC 2.5.1.1
   Isopentenyl diphosphate + Dimethylallyl diphosphate -> H+ + Diphosphate + Geranyl diphosphate  (cytosol)
   Genes: unknown gene

7. Geranyl diphosphate isopentenyl diphosphate geranyltrans transferase (R_rxn01466), EC 2.5.1.10
   Isopentenyl diphosphate + Geranyl diphosphate -> H+ + Diphosphate + Farnesyl diphosphate  (cytosol)
   Genes: Ligilactobacillus_salivarius_MAG_01__testmultiplegenomes.RAST.CDS.815

8. 2E 6E farnesyl diphosphate isopentenyl diphosphate farnesyltranstransferase adding 4 isopentenyl units (R_rxn16108), EC 2.5.1.30
   4 Isopentenyl diphosphate + Farnesyl diphosphate -> 4 H+ + 4 Diphosphate + All-trans-Heptaprenyl diphosphate  (cytosol)
   Genes: unknown gene

9. 2E 6E farnesyl diphosphate isopentenyl diphosphate cistransferase adding 8 isopentenyl units (R_rxn04308), EC 2.5.1.31
   7 Isopentenyl diphosphate + Trans,trans,cis-Geranylgeranyl diphosphate -> 7 H+ + 7 Diphosphate + Undecaprenyl diphosphate  (cytosol)
   Genes: unknown gene

Genes: Ligilactobacillus_salivarius_MAG_01__testmultiplegenomes.RAST.CDS.165, Ligilactobacillus_salivarius_MAG_01__testmultiplegenomes.RAST.CDS.167, Ligilactobacillus_salivarius_MAG_01__testmultiplegenomes.RAST.CDS.815, Ligilactobacillus_salivarius_MAG_01__testmultiplegenomes.RAST.CDS.444, Ligilactobacillus_salivarius_MAG_01__testmultiplegenomes.RAST.CDS.164, Ligilactobacillus_salivarius_MAG_01__testmultiplegenomes.RAST.CDS.166